STEROID METABOLISM in an organism or community that the file does not name
Subsystem of iCHO3K_cho_generic (LewisLabUCSD/iCHO3K), a genome-scale metabolic model of an organism or community that the file does not name. It holds 112 reactions and 57 genes.

reaction | equation | compartment | EC | gene rule | PMID
5alpha-Dihydrotestosterone sulfotransferase | 3'-phosphoadenosine 5'-phosphosulfate; (2r,3s,4r,5r)-5-(6-amino-9h-purin-9-yl)-4-hydroxy-2-({[(sulfonatooxy)phosphinato]oxy}methyl)oxolan-3-yl phosphate + 17beta-hydroxy-5alpha-androstan-3-one => adenosine 3',5'-bismonophosphate + 5alpha-dihydrotestosterone sulfate | cytosol | - | 100753164 or 100751624 or 100751331 or 100751913 or 100753375 | -
3Alpha, 7Alpha, 12Alpha-Trihydroxy-5Beta-Cholest-24-Enoyl Coenzyme A Hydratase | h2o + 3alpha,7alpha,12alpha-trihydroxy-5beta-cholest-24-enoyl coenzyme a => (24r,25r)-3alpha,7alpha,12alpha,24-tetrahydroxy-5beta-cholestan-26-oyl coenzyme a | mitochondrion | - | 103161104 | -
3-Hydroxyacyl Coenzyme A Dehydrogenase | nicotinamide adenine dinucleotide + (24r,25r)-3alpha,7alpha,12alpha,24-tetrahydroxy-5beta-cholestan-26-oyl coenzyme a <=> proton + nicotinamide adenine dinucleotide - reduced + 3a,7a,12a-trihydroxy-5b-24-oxocholestanoyl coenzyme a | mitochondrion | - | 100757689 or 100757947 or 100761491 | -
HMR 1927 | proton + o2 + nicotinamide adenine dinucleotide phosphate - reduced + chsterol c => h2o + nicotinamide adenine dinucleotide phosphate + cholest-5-en-3beta,22r-diol | mitochondrion | - | 100752606 | -
22Beta-Hydroxycholesterol:Oxygen Oxidoreductase (Side-Chain-Cleaving) | proton + o2 + nicotinamide adenine dinucleotide phosphate - reduced + cholest-5-en-3beta,22r-diol => h2o + nicotinamide adenine dinucleotide phosphate + cholest-5-en-3beta,20r,22r-triol | mitochondrion | - | 100752606 or 100754734 | -
20Alpha, 22Beta-Dihydroxycholesterol, Ferredoxin:Oxygen Oxidoreductase (Side-Chain-Cleaving) | proton + o2 + nicotinamide adenine dinucleotide phosphate - reduced + cholest-5-en-3beta,20r,22r-triol => 2 h2o + nicotinamide adenine dinucleotide phosphate + 4-methylpentanal + pregnenolone | mitochondrion | - | 100752606 | -
Aldehyde Reductase | proton + nicotinamide adenine dinucleotide phosphate - reduced + 4-methylpentanal => nicotinamide adenine dinucleotide phosphate + 4-methylpentan-1-ol | cytosol | - | 100751272 or 100689318 | -
Cholesterol:Oxygen Oxidoreductase (Side-Chain-Cleaving) | 2 proton + o2 + chsterol c + 2 reduced => h2o + 20-hydroxycholesterol + 2 oxidized | mitochondrion | - | 100752606 | -
20Alpha-Hydroxycholesterol:Oxygen Oxidoreductase (Side-Chain-Cleaving) | 2 proton + o2 + 20-hydroxycholesterol + 2 reduced => h2o + cholest-5-en-3beta,20r,22r-triol + 2 oxidized | mitochondrion | - | 100752606 | -
20Alpha-Hydroxycholesterol, Hydrogen-Donor:Oxygen Oxidoreductase (17-Alpha-Hydroxylating) | o2 + proton + nicotinamide adenine dinucleotide phosphate - reduced + 20-hydroxycholesterol => h2o + nicotinamide adenine dinucleotide phosphate + 17alpha,20alpha-dihydroxycholesterol | endoplasmic reticulum | - | 100758683 | -
17Alpha, 20Alpha-Dihydroxycholesterol:Oxygen Oxidoreductase (Side-Chain-Cleaving) | 4 proton + 2 o2 + 4 reduced + 17alpha,20alpha-dihydroxycholesterol => 3 h2o + 4-methylpentanal + 4 oxidized + 17alpha-hydroxypregnenolone | mitochondrion | - | 100752606 | -
RE1134 | o2 + nicotinamide adenine dinucleotide phosphate - reduced + 17alpha-hydroxypregnenolone => h2o + nicotinamide adenine dinucleotide phosphate + acetate + 3beta-hydroxyandrost-5-en-17-one | mitochondrion | - | 100758683 and 107976996 | -
3Alpha-Hydroxysteroid 3-Dehydrogenase (Re-Specific) | nicotinamide adenine dinucleotide phosphate + allopregnanolone <=> proton + nicotinamide adenine dinucleotide phosphate - reduced + 5alpha-pregnane-3,20-dione | cytosol | - | 100770100 | -
HMR_6793 | l-tyrosine + iodine c => proton + 3-iodo-l-tyrosine + hydroiodic acid | cytosol | - | 100774668 | -
HMR_6794 | 3-iodo-l-tyrosine + iodine c => proton + 3,5-diiodo-l-tyrosine + hydroiodic acid | cytosol | - | 100774668 | -
Cytochrome P450 11A1, mitochondrial [Precursor] | proton + 2 o2 + nicotinamide adenine dinucleotide phosphate - reduced + chsterol c => 2 h2o + nicotinamide adenine dinucleotide phosphate + 4-methylpentanal + pregnenolone | mitochondrion | - | 100752606 and 100773278 and 100751853 | -
Steroid 11-beta-hydroxylase | proton + o2 + nicotinamide adenine dinucleotide phosphate - reduced + 11-deoxycorticosterone => h2o + nicotinamide adenine dinucleotide phosphate + corticosterone | mitochondrion | - | (100768882 or 107977023 or 100771648) and 100773278 | -
Corticosterone 18-Monooxygenase | proton + o2 + nicotinamide adenine dinucleotide phosphate - reduced + corticosterone => h2o + nicotinamide adenine dinucleotide phosphate + 18-hydroxycorticosterone | mitochondrion | - | 100768882 or 100773278 or 107977023 or 100771648 | -
Corticosterone 18-Monooxygenase | proton + o2 + nicotinamide adenine dinucleotide phosphate - reduced + 18-hydroxycorticosterone => 2 h2o + nicotinamide adenine dinucleotide phosphate + aldstrn c | mitochondrion | - | 100768882 or 100773278 or 107977023 or 100771648 | -
Steroid 11-beta-hydroxylase | proton + o2 + nicotinamide adenine dinucleotide phosphate - reduced + 11-deoxycortisol => h2o + nicotinamide adenine dinucleotide phosphate + crtsl c | mitochondrion | 1.14.15.4 | (100768882 or 107977023 or 100771648) and 100773278 | -
RE2768 | proton + o2 + 2 nicotinamide adenine dinucleotide phosphate - reduced + crtsl c => 2 h2o + 2 nicotinamide adenine dinucleotide phosphate + acetate + 11beta-hydroxyandrost-4-ene-3,17-dione | mitochondrion | - | 100758683 | -
Steroid 11-beta-hydroxylase | proton + 2 o2 + nicotinamide adenine dinucleotide phosphate - reduced + 11-deoxycorticosterone => 2 h2o + nicotinamide adenine dinucleotide phosphate + aldstrn c | mitochondrion | - | 100768882 or 100773278 or 107977023 or 100771648 | -
RE1096 | o2 + nicotinamide adenine dinucleotide phosphate - reduced + 17alpha-hydroxyprogesterone => h2o + nicotinamide adenine dinucleotide phosphate + acetate + androst-4-ene-3,17-dione | mitochondrion | - | 100758683 and 107976996 | -
Steryl-Sulfatase | h2o + 17alpha-hydroxypregnenolone sulfate <=> proton + sulfate + 17alpha-hydroxypregnenolone | cytosol | - | 113838854 | -
GapFill-R08516 | 17alpha-hydroxypregnenolone <=> acetaldehyde + dehydroepiandrosterone | cytosol | - | 100758683 | -
Dehydroepiandrosterone sulfotransferase | 3'-phosphoadenosine 5'-phosphosulfate; (2r,3s,4r,5r)-5-(6-amino-9h-purin-9-yl)-4-hydroxy-2-({[(sulfonatooxy)phosphinato]oxy}methyl)oxolan-3-yl phosphate + dehydroepiandrosterone => proton + adenosine 3',5'-bismonophosphate + dehydroepiandrosterone sulfate | cytosol | 2.8.2.15, 2.8.2.2 | 100763252 or 100753164 or 100753375 | -
Steryl-sulfatase | h2o + dehydroepiandrosterone sulfate => proton + sulfate + dehydroepiandrosterone | cytosol | 3.1.6.2 | 113838854 | -
Steryl-Sulfatase | h2o + cholesterol sulfate <=> proton + sulfate + chsterol c | cytosol | 3.1.6.2 | 113838854 | -
steroid sulfotransferase | 3'-phosphoadenosine 5'-phosphosulfate; (2r,3s,4r,5r)-5-(6-amino-9h-purin-9-yl)-4-hydroxy-2-({[(sulfonatooxy)phosphinato]oxy}methyl)oxolan-3-yl phosphate + chsterol c => proton + adenosine 3',5'-bismonophosphate + cholesterol sulfate | cytosol | 2.8.2.2 | 100774216 or 100753375 | -
Steryl-Sulfatase | h2o + pregnenolone sulfate <=> proton + sulfate + pregnenolone | cytosol | 3.1.6.2 | 113838854 | -
Formation of 21-Hydroxypregnenolone | proton + o2 + nicotinamide adenine dinucleotide phosphate - reduced + pregnenolone => h2o + nicotinamide adenine dinucleotide phosphate + 21-hydroxypregnenolone | cytosol | - | 100767691 | -
3Beta-Hydroxy-Delta5-Steroid Dehydrogenase | nicotinamide adenine dinucleotide + 21-hydroxypregnenolone => proton + nicotinamide adenine dinucleotide - reduced + 11-deoxycorticosterone | cytosol | - | 100770922 | -
11-Deoxycorticosterone, Reduced Ferredoxin:Oxygen Oxidoreductase (11-Hydroxylating) | 2 proton + o2 + 11-deoxycorticosterone + reduced => h2o + corticosterone + oxidized | cytosol | - | 100771648 or 107977023 | -
Pregnenolone, NADPH:Oxygen Oxidoreductase (7Alpha-Hydroxylating) | proton + o2 + nicotinamide adenine dinucleotide phosphate - reduced + pregnenolone => h2o + nicotinamide adenine dinucleotide phosphate + 3beta,7alpha-dihydroxy-5-pregnen-20-one | cytosol | - | 100754734 | -
3Beta-Hydroxy-Delta5-Steroid Dehydrogenase | nicotinamide adenine dinucleotide + pregnenolone => proton + nicotinamide adenine dinucleotide - reduced + pregn-5-ene-3,20-dione | cytosol | - | 100770922 | -
Steroid Delta-Isomerase | pregn-5-ene-3,20-dione => prgstrn c | cytosol | - | 100767530 | -
aldo-keto reductase family 1, member C1 (chlordecone reductase; 3-alpha hydroxysteroid dehydrogenase, type I; dihydrodiol dehydrogenase 4) | proton + nicotinamide adenine dinucleotide phosphate - reduced + prgstrn c => nicotinamide adenine dinucleotide phosphate + 20alpha-hydroxyprogesterone | cytosol | 1.1.1.149 | 100770100 or 100768666 | -
Steroid 17Alpha-Monooxygenase | proton + o2 + nicotinamide adenine dinucleotide phosphate - reduced + prgstrn c => h2o + nicotinamide adenine dinucleotide phosphate + 17alpha-hydroxyprogesterone | cytosol | - | 100758683 | -
GAUGE-R03326 | o2 [cytosol] + ferrocytochrome c [mitochondrion] + 17alpha-hydroxyprogesterone [cytosol] <=> h2o [cytosol] + ferricytochrome c [mitochondrion] + 11-deoxycortisol [cytosol] | several | - | 100767691 | -
Steroid 21-Monooxygenase | proton + o2 + nicotinamide adenine dinucleotide phosphate - reduced + 17alpha-hydroxyprogesterone => h2o + nicotinamide adenine dinucleotide phosphate + 11-deoxycortisol | cytosol | - | 100767691 | -
Steroid, Reduced-Adrenal-Ferredoxin:Oxygen Oxidoreductase (11-Hydroxylating) | proton + o2 + nicotinamide adenine dinucleotide phosphate - reduced + 17alpha-hydroxyprogesterone => h2o + nicotinamide adenine dinucleotide phosphate + 4-pregnene-11beta,17alpha-diol-3,20-dione | cytosol | - | 100771648 or 107977023 | -
Steroid, Hydrogen-Donor:Oxygen Oxidoreductase (17-Alpha-Hydroxylating) | h2o + nicotinamide adenine dinucleotide phosphate + 4-pregnene-11beta,17alpha-diol-3,20-dione => proton + o2 + nicotinamide adenine dinucleotide phosphate - reduced + 11beta-hydroxyprogesterone | cytosol | - | 100758683 | -
11Beta-Hydroxyprogesterone, Hydrogen-Donor:Oxygen Oxidoreductase (21-Hydroxylating) | proton + o2 + nicotinamide adenine dinucleotide phosphate - reduced + 11beta-hydroxyprogesterone => h2o + nicotinamide adenine dinucleotide phosphate + corticosterone | cytosol | - | 100767691 | -
RE1096 | o2 + nicotinamide adenine dinucleotide phosphate - reduced + 17alpha-hydroxyprogesterone => h2o + acetate + nicotinamide adenine dinucleotide phosphate + androst-4-ene-3,17-dione | cytosol | - | - | -
Hydroxylation of Androst-4-Ene-3, 17-Dione | proton + o2 + nicotinamide adenine dinucleotide phosphate - reduced + androst-4-ene-3,17-dione => h2o + nicotinamide adenine dinucleotide phosphate + 19-hydroxyandrostenedione | cytosol | - | 100750508 or 100769024 | -
RE2766 | proton + nicotinamide adenine dinucleotide phosphate - reduced + androst-4-ene-3,17-dione <=> nicotinamide adenine dinucleotide phosphate + tststerone c | cytosol | 1.1.1.64 | 100757689 or 100767644 | -
testosterone sulfotransferase | 3'-phosphoadenosine 5'-phosphosulfate; (2r,3s,4r,5r)-5-(6-amino-9h-purin-9-yl)-4-hydroxy-2-({[(sulfonatooxy)phosphinato]oxy}methyl)oxolan-3-yl phosphate + tststerone c => proton + adenosine 3',5'-bismonophosphate + tststerones c | cytosol | - | 100751331 or 100751624 or 100753164 or 100751913 | -
Progesterone, Reduced Ferredoxin:Oxygen Oxidoreductase (11-Hydroxylating) | proton + o2 + nicotinamide adenine dinucleotide phosphate - reduced + prgstrn c => h2o + nicotinamide adenine dinucleotide phosphate + 11beta-hydroxyprogesterone | cytosol | - | 100771648 or 107977023 | -
Steroid 21-Monooxygenase | proton + o2 + nicotinamide adenine dinucleotide phosphate - reduced + prgstrn c => h2o + nicotinamide adenine dinucleotide phosphate + 11-deoxycorticosterone | cytosol | - | 100767691 | -
3 beta-hydroxysteroid dehydrogenase/delta 5-->4-isomerase type I | nicotinamide adenine dinucleotide + pregnenolone => proton + nicotinamide adenine dinucleotide - reduced + prgstrn c | cytosol | 5.3.3.1 | 100770922 | -
steroid sulfotransferase | 3'-phosphoadenosine 5'-phosphosulfate; (2r,3s,4r,5r)-5-(6-amino-9h-purin-9-yl)-4-hydroxy-2-({[(sulfonatooxy)phosphinato]oxy}methyl)oxolan-3-yl phosphate + pregnenolone => proton + adenosine 3',5'-bismonophosphate + pregnenolone sulfate | cytosol | 2.8.2.2 | 100774216 or 100753375 | -
17Alpha-Hydroxypregnenolone, Hydrogen-Donor:Oxygen Oxidoreductase (21-Hydroxylating) | proton + o2 + nicotinamide adenine dinucleotide phosphate - reduced + 17alpha-hydroxypregnenolone => h2o + nicotinamide adenine dinucleotide phosphate + 17alpha,21-dihydroxypregnenolone | cytosol | - | 100767691 | -
3Beta-Hydroxy-Delta5-Steroid Dehydrogenase | nicotinamide adenine dinucleotide + 17alpha,21-dihydroxypregnenolone => proton + nicotinamide adenine dinucleotide - reduced + 11-deoxycortisol | cytosol | - | 100770922 | -
17Alpha, 21-Dihydroxypregnenolone:Oxygen Oxidoreductase (11-Hydroxylating) | 2 proton + o2 + reduced + 17alpha,21-dihydroxypregnenolone => h2o + oxidized + 11beta,17alpha,21-trihydroxypregnenolone | cytosol | - | 100771648 or 107977023 | -
3Beta-Hydroxy-Delta5-Steroid Dehydrogenase | nicotinamide adenine dinucleotide + 11beta,17alpha,21-trihydroxypregnenolone => proton + nicotinamide adenine dinucleotide - reduced + cortisole | cytosol | - | 100770922 | -
21-Deoxycortisol, Hydrogen-Donor:Oxygen Oxidoreductase (21-Hydroxylating) | h2o + nicotinamide adenine dinucleotide phosphate + cortisole => proton + o2 + nicotinamide adenine dinucleotide phosphate - reduced + 4-pregnene-11beta,17alpha-diol-3,20-dione | cytosol | - | 100767691 | -
11Beta-Hydroxysteroid Dehydrogenase | nicotinamide adenine dinucleotide phosphate + cortisole => proton + nicotinamide adenine dinucleotide phosphate - reduced + cortisone | cytosol | - | 100762502 | -
RE2768 | proton + o2 + 2 nicotinamide adenine dinucleotide phosphate - reduced + cortisole => 2 h2o + acetate + 2 nicotinamide adenine dinucleotide phosphate + 11beta-hydroxyandrost-4-ene-3,17-dione | cytosol | - | 100758683 | -
3 beta-hydroxysteroid dehydrogenase/delta 5-->4-isomerase type I | nicotinamide adenine dinucleotide + 17alpha-hydroxypregnenolone => proton + nicotinamide adenine dinucleotide - reduced + 17alpha-hydroxyprogesterone | cytosol | 5.3.3.1 | 100770922 | -
RE1134 | o2 + nicotinamide adenine dinucleotide phosphate - reduced + 17alpha-hydroxypregnenolone => h2o + acetate + nicotinamide adenine dinucleotide phosphate + dehydroepiandrosterone | cytosol | - | 100758683 | -
Steryl-Sulfatase | h2o + 17alpha-hydroxypregnenolone sulfate <=> proton + sulfate + 17alpha-hydroxypregnenolone | Golgi apparatus | - | 113838854 | -
Steryl-Sulfatase | h2o + cholesterol sulfate <=> proton + sulfate + chsterol c | Golgi apparatus | - | 113838854 | -
Steryl-Sulfatase | h2o + pregnenolone sulfate <=> proton + sulfate + pregnenolone | Golgi apparatus | - | 113838854 | -
Steryl-Sulfatase | h2o + 17alpha-hydroxypregnenolone sulfate <=> proton + sulfate + 17alpha-hydroxypregnenolone | lysosome | - | 113838854 | -
Steryl-Sulfatase | h2o + cholesterol sulfate <=> chsterol c + proton + sulfate | lysosome | - | 113838854 | -
Steryl-Sulfatase | h2o + pregnenolone sulfate <=> proton + sulfate + pregnenolone | lysosome | - | 113838854 | -
Steryl-Sulfatase | h2o + 17alpha-hydroxypregnenolone sulfate <=> proton + sulfate + 17alpha-hydroxypregnenolone | endoplasmic reticulum | - | 113838854 | -
3 beta-hydroxysteroid dehydrogenase/delta 5-->4-isomerase type I | nicotinamide adenine dinucleotide + 17alpha-hydroxypregnenolone => proton + nicotinamide adenine dinucleotide - reduced + 17alpha-hydroxyprogesterone | endoplasmic reticulum | 5.3.3.1 | 100772588 or 100770922 | -
Cytochrome P450 17A1 | o2 + nicotinamide adenine dinucleotide phosphate - reduced + 17alpha-hydroxyprogesterone => h2o + nicotinamide adenine dinucleotide phosphate + acetate + androst-4-ene-3,17-dione | endoplasmic reticulum | 1.14.99.9 | 100758683 and 107976996 | -
17-beta-hydroxysteroid dehydrogenase | proton + nicotinamide adenine dinucleotide - reduced + androst-4-ene-3,17-dione => nicotinamide adenine dinucleotide + tststerone c | endoplasmic reticulum | 1.1.1.51 | 100751897 or 100751291 | -
aromatase | 2 o2 + nicotinamide adenine dinucleotide phosphate - reduced + tststerone c => 2 h2o + nicotinamide adenine dinucleotide phosphate + formate + estradiol c | endoplasmic reticulum | - | 100769024 | -
cytochrome P450 1B1 | o2 + proton + nicotinamide adenine dinucleotide phosphate - reduced + estradiol c => h2o + nicotinamide adenine dinucleotide phosphate + 4,17 dihydroxy estradiol | endoplasmic reticulum | - | (100759241 or 100766524 or 100751269) and 107976996 | -
UDP-glucuronosyltransferase 1-10 precursor, microsomal | udp-d-glucuronate + estradiol c => udp c9h11n2o12p2 + 17beta-estradiol 3-glucosiduronic acid | endoplasmic reticulum | 2.4.1.17 | 100755423 or 100762963 | -
UDP-glucuronosyltransferase 1-10 precursor, microsomal | 2 proton + udp-d-glucuronate + bilirubin cytosol <=> udp c9h11n2o12p2 + bilirubin monoglucuronide | endoplasmic reticulum | 2.4.1.17 | 100755423 | -
cytochrome p450 P450 3A43 | o2 + proton + nicotinamide adenine dinucleotide phosphate - reduced + tststerone c => h2o + nicotinamide adenine dinucleotide phosphate + w hydroxy testosterone; 19-hydroxytestosterone | endoplasmic reticulum | 1.14.14.1 | 100769024 | -
cytochrome p450 P450 3A7 | o2 + proton + nicotinamide adenine dinucleotide phosphate - reduced + tststerone c => h2o + nicotinamide adenine dinucleotide phosphate + 6 beta hydroxy testosterone | endoplasmic reticulum | - | 100766524 | -
3-oxo-5-alpha-steroid 4-dehydrogenase | proton + nicotinamide adenine dinucleotide phosphate - reduced + tststerone c => nicotinamide adenine dinucleotide phosphate + 17beta-hydroxy-5alpha-androstan-3-one | endoplasmic reticulum | 1.3.1.3 | 100761447 or 100766917 | -
UDP-glucuronosyltransferase 1-10 precursor, microsomal | udp-d-glucuronate + 17beta-hydroxy-5alpha-androstan-3-one => udp c9h11n2o12p2 + 5alpha-dihydrotestosterone glucuronide | endoplasmic reticulum | - | 100751325 or 100763430 or 100750340 or 100762380 | -
UDP-glucuronosyltransferase 1-10 precursor, microsomal | udp-d-glucuronate + tststerone c => udp c9h11n2o12p2 + testosterone 3-glucosiduronic acid | endoplasmic reticulum | 2.4.1.17 | 100755423 or 100762380 or 100750340 or 100763538 | -
testicular 17-beta-hydroxysteroid dehydrogenase | proton + nicotinamide adenine dinucleotide phosphate - reduced + androst-4-ene-3,17-dione => nicotinamide adenine dinucleotide phosphate + tststerone c | endoplasmic reticulum | 1.1.1.64 | 100767644 | -
aromatase | 2 o2 + nicotinamide adenine dinucleotide phosphate - reduced + androst-4-ene-3,17-dione => 2 h2o + nicotinamide adenine dinucleotide phosphate + formate + estrone cytosol | endoplasmic reticulum | - | 100769024 | -
17Beta-Estradiol 17-Dehydrogenase | proton + nicotinamide adenine dinucleotide phosphate - reduced + estrone cytosol => nicotinamide adenine dinucleotide phosphate + estradiol c | endoplasmic reticulum | 1.1.1.51, 1.1.1.62 | 100762147 or 100751897 or 100750866 or 100767580 or 100751291 or 100767058 or 100766230 | -
17-beta-hydroxysteroid dehydrogenase | proton + nicotinamide adenine dinucleotide - reduced + estrone cytosol => nicotinamide adenine dinucleotide + estradiol c | endoplasmic reticulum | 1.1.1.51, 1.1.1.62 | 100751897 or 100751291 or 100767644 | -
UDP-glucuronosyltransferase 1-10 precursor, microsomal | udp-d-glucuronate + estrone cytosol => udp c9h11n2o12p2 + estrone 3-glucosiduronic acid | endoplasmic reticulum | 2.4.1.17 | 100755423 | -
3-oxo-5-alpha-steroid 4-dehydrogenase | proton + nicotinamide adenine dinucleotide phosphate - reduced + androst-4-ene-3,17-dione => nicotinamide adenine dinucleotide phosphate + 5alpha-androstane-3,17-dione | endoplasmic reticulum | 1.3.1.22 | 100761447 or 100766917 | -
3 alpha-hydroxysteroid dehydrogenase (type 3) | proton + nicotinamide adenine dinucleotide - reduced + 5alpha-androstane-3,17-dione <=> nicotinamide adenine dinucleotide + androsterone | endoplasmic reticulum | 1.1.1.50 | 100762147 | -
17-beta-hydroxysteroid dehydrogenase (type 7) | 1.5 o2 + proton + nicotinamide adenine dinucleotide phosphate - reduced + androsterone => 2 h2o + nicotinamide adenine dinucleotide phosphate + 16alpha-hydroxydehydroepiandrosterone | endoplasmic reticulum | - | 100767580 | -
3 Beta-Hydroxysteroid Dehydrogenase Type 1 | proton + nicotinamide adenine dinucleotide - reduced + 16alpha-hydroxydehydroepiandrosterone => h2o + nicotinamide adenine dinucleotide + 5alpha-androstane-3,17-dione | endoplasmic reticulum | - | 113830678 | -
3 alpha-hydroxysteroid dehydrogenase (type 3) | proton + nicotinamide adenine dinucleotide phosphate - reduced + 5alpha-androstane-3,17-dione <=> nicotinamide adenine dinucleotide phosphate + androsterone | endoplasmic reticulum | 1.1.1.50 | 100762147 | -
UDP-glucuronosyltransferase 1-10 precursor, microsomal | udp-d-glucuronate + androsterone => udp c9h11n2o12p2 + androsterone glucuronide | endoplasmic reticulum | 2.4.1.17 | 100763538 or 100762380 or 100751325 or 100751798 or 100763430 | -
3 Beta-Hydroxysteroid Dehydrogenase Type 1 | proton + nicotinamide adenine dinucleotide phosphate - reduced + 16alpha-hydroxydehydroepiandrosterone => h2o + nicotinamide adenine dinucleotide phosphate + 5alpha-androstane-3,17-dione | endoplasmic reticulum | - | 113830678 | -
Steroid 21-hydroxylase | o2 + proton + nicotinamide adenine dinucleotide phosphate - reduced + 17alpha-hydroxyprogesterone => h2o + nicotinamide adenine dinucleotide phosphate + 11-deoxycortisol | endoplasmic reticulum | 1.14.13 | 100767691 | -
Cytochrome P450 17A1 | o2 + nicotinamide adenine dinucleotide phosphate - reduced + 17alpha-hydroxypregnenolone => h2o + nicotinamide adenine dinucleotide phosphate + dehydroepiandrosterone + acetate | endoplasmic reticulum | 1.14.99.9 | 100758683 and 107976996 | -
3 beta-hydroxysteroid dehydrogenase/delta 5-->4-isomerase type I | nicotinamide adenine dinucleotide + dehydroepiandrosterone => proton + nicotinamide adenine dinucleotide - reduced + androst-4-ene-3,17-dione | endoplasmic reticulum | 5.3.3.1 | 100772588 or 100770922 | -
Steryl-Sulfatase | h2o + cholesterol sulfate <=> proton + chsterol c + sulfate | endoplasmic reticulum | 3.1.6.2 | 113838854 | -
Steryl-Sulfatase | h2o + pregnenolone sulfate <=> proton + sulfate + pregnenolone | endoplasmic reticulum | 3.1.6.2 | 113838854 | -
3 beta-hydroxysteroid dehydrogenase/delta 5-->4-isomerase type I | nicotinamide adenine dinucleotide + pregnenolone => proton + nicotinamide adenine dinucleotide - reduced + prgstrn c | endoplasmic reticulum | 5.3.3.1 | 100772588 or 100770922 | -
Cytochrome P450 17A1 | o2 + proton + nicotinamide adenine dinucleotide phosphate - reduced + prgstrn c => h2o + nicotinamide adenine dinucleotide phosphate + 17alpha-hydroxyprogesterone | endoplasmic reticulum | 1.14.99.9 | 100758683 and 107976996 | -
Steroid 21-hydroxylase | o2 + proton + nicotinamide adenine dinucleotide phosphate - reduced + prgstrn c => h2o + nicotinamide adenine dinucleotide phosphate + 11-deoxycorticosterone | endoplasmic reticulum | 1.14.13 | 100767691 | -
Cytochrome P450 17A1 | o2 + proton + nicotinamide adenine dinucleotide phosphate - reduced + pregnenolone => h2o + nicotinamide adenine dinucleotide phosphate + 17alpha-hydroxypregnenolone | endoplasmic reticulum | 1.14.99.9 | 100758683 and 107976996 | -
Steryl-sulfatase | h2o + dehydroepiandrosterone sulfate => proton + sulfate + dehydroepiandrosterone | endoplasmic reticulum | 3.1.6.2 | 113838854 | -
Steryl-sulfatase | h2o + estrone 3-sulfate => proton + sulfate + estrone cytosol | endoplasmic reticulum | 3.1.6.2 | 113838854 | -
UDP-glucuronosyltransferase 1-10 precursor, microsomal | 2 udp-d-glucuronate + bilirubin cytosol => 2 udp c9h11n2o12p2 + bilirubin beta-diglucuronide | endoplasmic reticulum | 2.4.1.95 | 100755423 | -
UDP-glucuronosyltransferase 1-10 precursor, microsomal | udp-d-glucuronate + 3alpha-hydroxy-5beta-androstan-17-one => udp c9h11n2o12p2 + etiocholan-3alpha-ol-17-one 3-glucuronide | endoplasmic reticulum | 2.4.1.17 | 100763538 | -
UDP-glucuronosyltransferase 1-10 precursor, microsomal | udp-d-glucuronate + estriol c => udp c9h11n2o12p2 + 16-glucuronide-estriol | endoplasmic reticulum | 2.4.1.17 | 100763538 | -
Estrogen sulfotransferase | 3'-phosphoadenosine 5'-phosphosulfate; (2r,3s,4r,5r)-5-(6-amino-9h-purin-9-yl)-4-hydroxy-2-({[(sulfonatooxy)phosphinato]oxy}methyl)oxolan-3-yl phosphate + estrone cytosol => proton + adenosine 3',5'-bismonophosphate + estrone 3-sulfate | cytosol | 2.8.2.4 | 100753375 or 100769643 | -
Steryl-sulfatase | h2o + estrone 3-sulfate => proton + sulfate + estrone cytosol | cytosol | 3.1.6.2 | 113838854 | -
testicular 17-beta-hydroxysteroid dehydrogenase | proton + nicotinamide adenine dinucleotide phosphate - reduced + estrone cytosol <=> nicotinamide adenine dinucleotide phosphate + estradiol c | cytosol | 1.1.1.51, 1.1.1.62 | 100750866 or 100766230 | -
GapFill-R03089 | proton + o2 + nicotinamide adenine dinucleotide phosphate - reduced + estradiol c <=> h2o + nicotinamide adenine dinucleotide phosphate + estriol c | cytosol | - | 100751269 | -
11-beta-hydroxysteroid dehydrogenase type 1 | proton + nicotinamide adenine dinucleotide phosphate - reduced + cortisone <=> nicotinamide adenine dinucleotide phosphate + crtsl c | endoplasmic reticulum | 1.1.1.146 | 100762502 | -
11-beta-hydroxysteroid dehydrogenase type 2 | nicotinamide adenine dinucleotide + crtsl c <=> proton + nicotinamide adenine dinucleotide - reduced + cortisone | endoplasmic reticulum | 1.1.1.146 | 100766725 | -
RE2768 | proton + nicotinamide adenine dinucleotide phosphate - reduced + crtsl c => h2o + nicotinamide adenine dinucleotide phosphate + acetaldehyde + 11beta-hydroxyandrost-4-ene-3,17-dione | endoplasmic reticulum | - | 100758683 and 107976996 | -

Genes: 100767691, 100753164, 100751624, 100751331, 100751913, 100753375, 100770100, 100768666, 100750508, 100769024, 100774216, 100763252, 100769643, 100751269, 100758683, 103161104, 100757689, 100757947, 100761491, 100752606, 100754734, 100751272, 100689318, 100770922, 100771648, 107977023, 100767530, 100762502, 100768882, 100773278, 100774668, 100766725, 100750866, 100766230, 100751897, 100751291, 100767644, 100762147, 100767580, 100767058, 100772588, 113830678, 100751853, 107976996, 100759241, 100766524, 113838854, 100761447, 100766917, 100755423, 100763538, 100762380, 100751325, 100751798, 100763430, 100750340, 100762963